One subsystem of Path2Models BMID000000141473, a genome-scale metabolic model of Shigella dysenteriae serotype 1 (strain Sd197): 26 reactions and 64 genes.
The model assigns no subsystems; reactions are grouped by the KEGG pathway of their KEGG reaction, so a group may be only a fragment of its pathway. Arrows are two-way because the pipeline did not curate directions.

reaction | equation | compartment | EC | gene rule | PMID
D-fructose-1,6-bisphosphate D-glyceraldehyde-3-phosphate-lyase (glycerone-phosphate-forming) | D-fructofuranose 1,6-bisphosphate(4-) ⇌ D-glyceraldehyde 3-phosphate + glycerone phosphate | intracellular | 4.1.2.13 | SDY_2270 or SDY_3157 or SDY_4132 or MetaCyc_GJEW_1619_MONOMER or MetaCyc_GJEW_2436_MONOMER or MetaCyc_GJEW_2266_MONOMER or MetaCyc_GJEW_3153_MONOMER | -
ATP:glycerone phosphotransferase | H(+) + ADP + glycerone phosphate ⇌ ATP + glycerone | intracellular | 2.7.1.29 | SDY_1248 | -
ATP:D-fructose-6-phosphate 1-phosphotransferase | H(+) + D-fructofuranose 1,6-bisphosphate(4-) + ADP ⇌ ATP + beta-D-fructofuranose 6-phosphate(2-) | intracellular | 2.7.1.11 | SDY_1816 or SDY_3831 or SDY_3819 or SDY_4250 or MetaCyc_GJEW_1812_MONOMER or MetaCyc_GJEW_3827_MONOMER | -
D-Fructose-1,6-bisphosphate 1-phosphohydrolase | H2O + D-fructofuranose 1,6-bisphosphate(4-) ⇌ beta-D-fructofuranose 6-phosphate(2-) + phosphate | intracellular | 3.1.3.11 | SDY_3819 or SDY_4250 or SDY_1816 or SDY_3831 or MetaCyc_GJEW_3815_MONOMER or MetaCyc_GJEW_4246_MONOMER | -
3-Phosphoserine:2-oxoglutarate aminotransferase | 2-oxoglutarate + O-phospho-L-serine ⇌ 3-phospho-hydroxypyruvate + L-glutamate | intracellular | 2.6.1.52 | SDY_2354 or MetaCyc_GJEW_2350_MONOMER | -
3-Phospho-D-glycerate:NAD+ 2-oxidoreductase | H(+) + NADH(2-) + 3-phospho-hydroxypyruvate ⇌ 3-phospho-D-glycerate + NAD(+) | intracellular | 1.1.1.95 | SDY_3169 or MetaCyc_GJEW_3165_MONOMER | -
2-Phospho-D-glycerate 2,3-phosphomutase | 3-phospho-D-glycerate ⇌ 2-phospho-D-glycerate | intracellular | 5.4.2.1, 5.4.2.4 | SDY_0702 or SDY_4045 or SDY_4656 or MetaCyc_GJEW_698_MONOMER or MetaCyc_GJEW_4041_MONOMER or MetaCyc_GJEW_4652_MONOMER | -
2-phospho-D-glycerate hydro-lyase (phosphoenolpyruvate-forming) | H2O + phosphoenolpyruvate ⇌ 2-phospho-D-glycerate | intracellular | 4.2.1.11 | SDY_2996 or MetaCyc_GJEW_2992_MONOMER | -
ATP:(R)-glycerate 2-phosphotransferase | H(+) + 2-phospho-D-glycerate + ADP ⇌ D-glycerate + ATP | intracellular | 2.7.1.165, 2.7.1.31 | MetaCyc_GJEW_3314_MONOMER | -
D-Glycerate:NAD+ 2-oxidoreductase | H(+) + NADH(2-) + 3-hydroxypyruvate ⇌ D-glycerate + NAD(+) | intracellular | 1.1.1.26, 1.1.1.29, 1.1.1.79, 1.1.1.81 | SDY_1004 | -
(S)-malate:NAD+ oxidoreductase | H(+) + NADH(2-) + oxaloacetate ⇌ NAD(+) + (S)-malate | intracellular | 1.1.1.299, 1.1.1.37, 1.1.1.38 | SDY_3412 or MetaCyc_GJEW_3408_MONOMER | -
(S)-Malate:CoA ligase (ADP-forming) | CoA + ATP + (S)-malate ⇌ (S)-malyl-CoA + ADP + phosphate | intracellular | 6.2.1.9 | MetaCyc_GJEW_662_MONOMER | -
(3S)-3-carboxy-3-hydroxypropanoyl-CoA glyoxylate-lyase (acetyl-CoA-forming) | acetyl-CoA(4-) + glyoxylate ⇌ (S)-malyl-CoA | intracellular | 4.1.3.24 | - | -
Formate:NAD+ oxidoreductase | formate + NAD(+) ⇌ NADH(2-) + CO(2) | intracellular | 1.2.1.2 | SDY_1605 or SDY_1606 or SDY_3849 or SDY_3850 or SDY_3851 or MetaCyc_GJEW_2913_MONOMER | -
phosphate:oxaloacetate carboxy-lyase (adding phosphate;phosphoenolpyruvate-forming) | H(+) + oxaloacetate + phosphate ⇌ CO(2) + H2O + phosphoenolpyruvate | intracellular | 4.1.1.31 | SDY_3791 or SDY_3673 | -
pyruvate:ferredoxin 2-oxidoreductase (CoA-acetylating) | H(+) + CO(2) + reduced ferredoxin + acetyl-CoA(4-) ⇌ CoA + oxidized ferredoxin + pyruvate | intracellular | 1.2.7.-, 1.2.7.1 | SDY_0144 or SDY_0145 or SDY_0146 or SDY_0764 or SDY_2358 or SDY_3306 or SDY_3786 or SDY_1461 | -
ATP:pyruvate,water phosphotransferase | H2O + pyruvate + ATP ⇌ 2 H(+) + AMP + phosphoenolpyruvate + phosphate | intracellular | 2.7.9.2 | SDY_1794 or SDY_1141 or SDY_1905 or MetaCyc_GJEW_1790_MONOMER | -
formate:NADP+ oxidoreductase | formate + NADP(+) ⇌ CO(2) + NADPH | intracellular | 1.2.1.2, 1.2.1.43 | SDY_1605 or SDY_1606 or SDY_3849 or SDY_3850 or SDY_3851 | -
O-phospho-L-serine phosphohydrolase | H2O + O-phospho-L-serine ⇌ L-serine + phosphate | intracellular | 3.1.3.2, 3.1.3.26, 3.1.3.3, 3.1.3.8 | SDY_4649 or MetaCyc_GJEW_4645_MONOMER | -
5,10-Methylenetetrahydrofolate:glycine hydroxymethyltransferase | (6R)-5,10-methylenetetrahydrofolate + H2O + glycine ⇌ L-serine + (6S)-5,6,7,8-tetrahydrofolate | intracellular | 2.1.2.1 | SDY_2741 or SDY_3176 or MetaCyc_GJEW_2389_MONOMER or MetaCyc_GJEW_2737_MONOMER | -
5,10-methylenetetrahydromethanopterin:glycine hydroxymethyltransferase | H2O + glycine + 5,10-methylenetetrahydromethanopterin(3-) ⇌ L-serine + 5,6,7,8-tetrahydromethanopterin(3-) | intracellular | 2.1.2.-, 2.1.2.1 | SDY_2741 | -
L-Serine:glyoxylate aminotransferase | L-serine + glyoxylate ⇌ glycine + 3-hydroxypyruvate | intracellular | 2.6.1.45 | SDY_2741 | -
acetyl-CoA:phosphate acetyltransferase | CoA + acetyl phosphate(2-) ⇌ acetyl-CoA(4-) + phosphate | intracellular | 2.3.1.8 | SDY_2493 or MetaCyc_GJEW_2489_MONOMER | -
ATP:acetate phosphotransferase | acetyl phosphate(2-) + ADP ⇌ acetate + ATP | intracellular | 2.7.2.1, 2.7.2.15 | SDY_2492 or MetaCyc_GJEW_2488_MONOMER | -
S-Formylglutathione hydrolase | H2O + S-formylglutathionate(1-) ⇌ H(+) + formate + glutathione | intracellular | 3.1.2.12 | SDY_2112 | -
S-(hydroxymethyl)glutathione synthase | formaldehyde + glutathione ⇌ S-(hydroxymethyl)glutathione(1-) | intracellular | 4.4.1.22 | - | -

Genes: SDY_2270, SDY_3157, SDY_4132, MetaCyc_GJEW_1619_MONOMER, MetaCyc_GJEW_2436_MONOMER, MetaCyc_GJEW_2266_MONOMER, MetaCyc_GJEW_3153_MONOMER, SDY_2996, MetaCyc_GJEW_2992_MONOMER, SDY_0702, SDY_4045, SDY_4656, MetaCyc_GJEW_698_MONOMER, MetaCyc_GJEW_4041_MONOMER, MetaCyc_GJEW_4652_MONOMER, SDY_1816, SDY_3831, SDY_3819, SDY_4250, MetaCyc_GJEW_1812_MONOMER, MetaCyc_GJEW_3827_MONOMER, MetaCyc_GJEW_3815_MONOMER, MetaCyc_GJEW_4246_MONOMER, SDY_3412, MetaCyc_GJEW_3408_MONOMER, SDY_3169, MetaCyc_GJEW_3165_MONOMER, SDY_2354, MetaCyc_GJEW_2350_MONOMER, SDY_4649, MetaCyc_GJEW_4645_MONOMER, SDY_2741, SDY_3176, MetaCyc_GJEW_2389_MONOMER, MetaCyc_GJEW_2737_MONOMER, SDY_1004, SDY_2493, MetaCyc_GJEW_2489_MONOMER, SDY_2492, MetaCyc_GJEW_2488_MONOMER, SDY_1248, SDY_3791, SDY_3673, SDY_1794, SDY_1141, SDY_1905, MetaCyc_GJEW_1790_MONOMER, SDY_1605, SDY_1606, SDY_3849, SDY_3850, SDY_3851, MetaCyc_GJEW_2913_MONOMER, SDY_2112, SDY_0144, SDY_0145, SDY_0146, SDY_0764, SDY_2358, SDY_3306, SDY_3786, SDY_1461, MetaCyc_GJEW_662_MONOMER, MetaCyc_GJEW_3314_MONOMER

Subsystem: Methane metabolism